KBase model GCF_000196835.1: Fatty acid elongation
Organism: Amycolatopsis mediterranei U32
18 reactions and 56 genes.
The model file names no subsystems; reactions are grouped by the subsystem or pathway that their identifiers have in BiGG, VMH, KEGG or MetaCyc, so a group may be only a fragment of its pathway.

- NAD + (S)-3-Hydroxyhexadecanoyl-CoA <=> NADH + H+ + 3-Oxopalmitoyl-CoA in the cytosol. (S)-3-Hydroxyhexadecanoyl-CoA:NAD+ oxidoreductase (EC 1.1.1.211, 1.1.1.35), encoded by AMED_6369 and AMED_9025 and AMED_3853 and AMED_7745 and AMED_7893 and AMED_8937 and AMED_3267 and AMED_4061 and AMED_2630 and AMED_7194.
- Acetyl-CoA + Myristoyl-CoA <=> CoA + 3-Oxopalmitoyl-CoA in the cytosol. myristoyl-CoA:acetylCoA C-myristoyltransferase (EC 2.3.1.155, 2.3.1.16), encoded by AMED_7894 or (AMED_8108 and AMED_7190 and AMED_7200 and AMED_3855 and AMED_3382 and AMED_3836 and AMED_6955 and AMED_9234 and AMED_2631 and AMED_1859 and AMED_2555 and AMED_1578 and AMED_4613).
- Acetyl-CoA + Hexanoyl-CoA <=> CoA + 3-Oxooctanoyl-CoA in the cytosol. Hexanoyl-CoA:acetyl-CoA C-acyltransferase (EC 2.3.1.16), encoded by AMED_7894 or (AMED_8108 and AMED_3855 and AMED_7200 and AMED_7190 and AMED_3836 and AMED_3382 and AMED_6955 and AMED_2631 and AMED_9234 and AMED_1859 and AMED_2555 and AMED_1578 and AMED_4613).
- NAD + (S)-Hydroxyoctanoyl-CoA <=> NADH + H+ + 3-Oxooctanoyl-CoA in the cytosol. (S)-Hydroxyoctanoyl-CoA:NAD+ oxidoreductase (EC 1.1.1.211, 1.1.1.35), encoded by AMED_6369 and AMED_9025 and AMED_3853 and AMED_7745 and AMED_7893 and AMED_8937 and AMED_3267 and AMED_4061 and AMED_2630 and AMED_7194.
- (S)-Hydroxydecanoyl-CoA <=> H2O + (2E)-Decenoyl-CoA in the cytosol. (S)-Hydroxydecanoyl-CoA hydro-lyase (EC 4.2.1.17, 4.2.1.74), encoded by AMED_3269 and AMED_5287 and AMED_3826 and AMED_3386 and AMED_3129 and AMED_8398 and AMED_7758 and AMED_7192 and AMED_5339 and AMED_4997 and AMED_3856 and AMED_2630 and AMED_7201 and AMED_2481 and AMED_3831 and AMED_5048 and AMED_7221 and AMED_7169 and AMED_3862 and AMED_6970 and AMED_6367 and AMED_3808 and AMED_2020 and AMED_0542 and AMED_7270 and AMED_3863 and AMED_7199 and AMED_2558 and AMED_1614 and AMED_1060 and AMED_2881 and AMED_7205 and AMED_7125.
- (S)-3-Hydroxydodecanoyl-CoA <=> H2O + (2E)-Dodecenoyl-CoA in the cytosol. (S)-3-Hydroxydodecanoyl-CoA hydro-lyase (EC 4.2.1.17, 4.2.1.74), encoded by AMED_3269 and AMED_5287 and AMED_3826 and AMED_3386 and AMED_3129 and AMED_8398 and AMED_7758 and AMED_7192 and AMED_5339 and AMED_4997 and AMED_3856 and AMED_2630 and AMED_7201 and AMED_2481 and AMED_3831 and AMED_5048 and AMED_7221 and AMED_7169 and AMED_3862 and AMED_6367 and AMED_6970 and AMED_3808 and AMED_2020 and AMED_0542 and AMED_7270 and AMED_3863 and AMED_2558 and AMED_1614 and AMED_7199 and AMED_1060 and AMED_2881 and AMED_7205 and AMED_7125.
- NAD + (S)-3-Hydroxytetradecanoyl-CoA <=> NADH + H+ + 3-Oxotetradecanoyl-CoA in the cytosol. (S)-3-Hydroxytetradecanoyl-CoA:NAD+ oxidoreductase (EC 1.1.1.211, 1.1.1.35), encoded by AMED_6369 and AMED_9025 and AMED_3853 and AMED_7745 and AMED_7893 and AMED_8937 and AMED_3267 and AMED_4061 and AMED_2630 and AMED_7194.
- Acetyl-CoA + Lauroyl-CoA <=> CoA + 3-Oxotetradecanoyl-CoA in the cytosol. Lauroyl-CoA:acetyl-CoA C-acyltransferase (EC 2.3.1.16), encoded by AMED_7894 or (AMED_8108 and AMED_7190 and AMED_7200 and AMED_3855 and AMED_3382 and AMED_3836 and AMED_6955 and AMED_9234 and AMED_2631 and AMED_1859 and AMED_2555 and AMED_1578 and AMED_4613).
- (S)-3-Hydroxyhexadecanoyl-CoA <=> H2O + (2E)-Hexadecenoyl-CoA in the cytosol. (S)-3-Hydroxyhexadecanoyl-CoA hydro-lyase (EC 4.2.1.17, 4.2.1.74), encoded by AMED_3269 and AMED_5287 and AMED_3826 and AMED_3386 and AMED_3129 and AMED_8398 and AMED_7758 and AMED_7192 and AMED_5339 and AMED_4997 and AMED_3856 and AMED_2630 and AMED_7201 and AMED_2481 and AMED_3831 and AMED_5048 and AMED_7221 and AMED_7169 and AMED_3862 and AMED_6970 and AMED_6367 and AMED_3808 and AMED_2020 and AMED_0542 and AMED_7270 and AMED_3863 and AMED_7199 and AMED_2558 and AMED_1614 and AMED_1060 and AMED_2881 and AMED_7205 and AMED_7125.
- NAD + (S)-Hydroxydecanoyl-CoA <=> NADH + H+ + 3-Oxodecanoyl-CoA in the cytosol. (S)-Hydroxydecanoyl-CoA:NAD+ oxidoreductase (EC 1.1.1.211, 1.1.1.35), encoded by AMED_6369 and AMED_9025 and AMED_3853 and AMED_7745 and AMED_7893 and AMED_8937 and AMED_3267 and AMED_4061 and AMED_2630 and AMED_7194.
- Acetyl-CoA + Octanoyl-CoA <=> CoA + 3-Oxodecanoyl-CoA in the cytosol. Octanoyl-CoA:acetyl-CoA C-acyltransferase (EC 2.3.1.16), encoded by AMED_7894 or (AMED_8108 and AMED_7190 and AMED_7200 and AMED_3855 and AMED_3382 and AMED_3836 and AMED_6955 and AMED_9234 and AMED_2631 and AMED_1859 and AMED_2555 and AMED_1578 and AMED_4613).
- (S)-Hydroxyoctanoyl-CoA <=> H2O + (2E)-Octenoyl-CoA in the cytosol. (S)-Hydroxyoctanoyl-CoA hydro-lyase (EC 4.2.1.17, 4.2.1.74), encoded by AMED_3269 and AMED_5287 and AMED_3826 and AMED_3129 and AMED_3386 and AMED_8398 and AMED_7758 and AMED_7192 and AMED_5339 and AMED_4997 and AMED_3856 and AMED_2481 and AMED_2630 and AMED_7201 and AMED_3831 and AMED_5048 and AMED_7221 and AMED_7169 and AMED_3862 and AMED_6367 and AMED_6970 and AMED_3808 and AMED_2020 and AMED_0542 and AMED_7270 and AMED_2558 and AMED_7199 and AMED_1614 and AMED_3863 and AMED_1060 and AMED_2881 and AMED_7205 and AMED_7125.
- Acetyl-CoA + Decanoyl-CoA <=> CoA + 3-Oxododecanoyl-CoA in the cytosol. Decanoyl-CoA:acetyl-CoA C-acyltransferase (EC 2.3.1.16), encoded by AMED_7894 or (AMED_3836 and AMED_7200 and AMED_3382 and AMED_3855 and AMED_8108 and AMED_7190 and AMED_9234 and AMED_2631 and AMED_4613 and AMED_6955 and AMED_1859 and AMED_1578 and AMED_2555).
- NAD + (S)-3-Hydroxydodecanoyl-CoA <=> NADH + H+ + 3-Oxododecanoyl-CoA in the cytosol. (S)-3-Hydroxydodecanoyl-CoA:NAD+ oxidoreductase (EC 1.1.1.211, 1.1.1.35), encoded by AMED_6369 and AMED_9025 and AMED_3853 and AMED_7745 and AMED_7893 and AMED_8937 and AMED_3267 and AMED_4061 and AMED_2630 and AMED_7194.
- NAD + (S)-Hydroxyhexanoyl-CoA <=> NADH + H+ + 3-Oxohexanoyl-CoA in the cytosol. (S)-Hydroxyhexanoyl-CoA:NAD+ oxidoreductase (EC 1.1.1.211, 1.1.1.35), encoded by AMED_6369 and AMED_9025 and AMED_3853 and AMED_7745 and AMED_7893 and AMED_8937 and AMED_3267 and AMED_4061 and AMED_2630 and AMED_7194.
- Acetyl-CoA + Butyryl-CoA <=> CoA + 3-Oxohexanoyl-CoA in the cytosol. butanoyl-CoA:acetyl-CoA C-butanoyltransferase (EC 2.3.1.16, 2.3.1.9), encoded by AMED_7894 or (AMED_8108 and AMED_7200 and AMED_3855 and AMED_7190 and AMED_3836 and AMED_3382 and AMED_9234 and AMED_2631 and AMED_6955 and AMED_1859 and AMED_2555 and AMED_1578 and AMED_4613) or (AMED_3836 and AMED_7190 and AMED_3382 and AMED_7200 and AMED_3855 and AMED_8108 and AMED_9234 and AMED_1859 and AMED_1578 and AMED_4613).
- (S)-3-Hydroxytetradecanoyl-CoA <=> H2O + (2E)-Tetradecenoyl-CoA in the cytosol. (S)-3-Hydroxytetradecanoyl-CoA hydro-lyase (EC 4.2.1.17, 4.2.1.74), encoded by AMED_3269 and AMED_5287 and AMED_3826 and AMED_3386 and AMED_3129 and AMED_8398 and AMED_7758 and AMED_7192 and AMED_5339 and AMED_4997 and AMED_3856 and AMED_2630 and AMED_7201 and AMED_2481 and AMED_3831 and AMED_5048 and AMED_7221 and AMED_7169 and AMED_3862 and AMED_6367 and AMED_6970 and AMED_3808 and AMED_2020 and AMED_0542 and AMED_7270 and AMED_3863 and AMED_7199 and AMED_1614 and AMED_2558 and AMED_1060 and AMED_2881 and AMED_7205 and AMED_7125.
- (S)-Hydroxyhexanoyl-CoA => H2O + (2E)-Hexenoyl-CoA in the cytosol. (S)-Hydroxyhexanoyl-CoA hydro-lyase (EC 4.2.1.-, 4.2.1.17, 4.2.1.74), no gene assigned.

Genes: AMED_6369, AMED_9025, AMED_3853, AMED_7745, AMED_7893, AMED_8937, AMED_3267, AMED_4061, AMED_2630, AMED_7194, AMED_7894, AMED_8108, AMED_3855, AMED_7200, AMED_7190, AMED_3836, AMED_3382, AMED_6955, AMED_2631, AMED_9234, AMED_1859, AMED_2555, AMED_1578, AMED_4613, AMED_3269, AMED_5287, AMED_3826, AMED_3386, AMED_3129, AMED_8398, AMED_7758, AMED_7192, AMED_5339, AMED_4997, AMED_3856, AMED_7201, AMED_2481, AMED_3831, AMED_5048, AMED_7221, AMED_7169, AMED_3862, AMED_6970, AMED_6367, AMED_3808, AMED_2020, AMED_0542, AMED_7270, AMED_3863, AMED_7199, AMED_2558, AMED_1614, AMED_1060, AMED_2881, AMED_7205, AMED_7125